# Integrated stress response (ISR) signaling pathway - Rhodococcus sp. RCBS9
KEGG pathway rhrc04156
Organism: Rhodococcus sp. RCBS9 (Prokaryotes > Bacteria > Actinomycetota > Rhodococcus)
Genes are placed on KEGG's reference pathway by orthology. The organism may not use every step.
Only part of this genome's gene assignments is listed here.
Class: Cellular Processes > Cell growth and death

Genes
* dnaK (P0M12_11220): molecular chaperone DnaK [K04043]
* dnaK (P0M12_19075): molecular chaperone DnaK [K04043]
* groL (P0M12_19985): chaperonin GroEL [K04077; EC 5.6.1.7]
* groL (P0M12_21930): chaperonin GroEL [K04077; EC 5.6.1.7]
